Cardiolipin Biosynthesis CL(12:0/a-15:0/i-17:0/i-21:0) (SMP0192329)

Organism: Homo sapiens
Category: Metabolite Pathway / Metabolic

Reactions among these elements
1. Dihydroxyacetone phosphate + NADH => Glycerol 3-phosphate + NAD; enzyme: Glycerol-3-phosphate dehydrogenase [NAD(+)], cytoplasmic (GPD1)
2. Lauroyl-CoA + Glycerol 3-phosphate => Coenzyme A + LysoPA(12:0/0:0); enzyme: Glycerol-3-phosphate acyltransferase (GPAM), glycerol-3-phosphate acyltransferase

Proteins
Glycerol-3-phosphate dehydrogenase [NAD(+)], cytoplasmic (GPD1, P21695); 1-Acyl-sn-glycerol-3-phosphate acyltransferase epsilon (AGPAT5, Q9NUQ2); Phosphatidate cytidylyltransferase 2 (CDS2, O95674); CDP-diacylglycerol--glycerol-3-phosphate 3-phosphatidyltransferase, mitochondrial (PGS1, Q32NB8); Phosphatidylglycerophosphatase and protein-tyrosine phosphatase 1 (PTPMT1, Q8WUK0); Cardiolipin synthase (CRLS1, Q9UJA2); Glycerol-3-phosphate acyltransferase

Genes in the diagram
GPAM

Metabolites
Anteisopentadecanoyl-CoA; CDP-DG(i-17:0/i-21:0); Coenzyme A; Cytidine monophosphate; Cytidine triphosphate; Dihydroxyacetone phosphate; Glycerol 3-phosphate; Hydrogen Ion; Lauroyl-CoA; LysoPA(12:0/0:0); NAD; NADH; PG(16:0/16:0); Phosphate; Pyrophosphate; Water

Summary
Cardiolipin (CL) is an important component of the inner mitochondrial membrane where it constitutes about 20% of the total lipid composition. It is essential for the optimal function of numerous enzymes that are involved in mitochondrial energy metabolism (Wikipedia). Cardiolipin biosynthesis occurs mainly in the mitochondria, but there also exists an alternative synthesis route for CDP-diacylglycerol that takes place in the endoplasmic reticulum. This second route may supplement this pathway. All membrane-localized enzymes are coloured dark green in the image. First, dihydroxyacetone phosphate (or glycerone phosphate) from glycolysis is used by the cytosolic enzyme glycerol-3-phosphate dehydrogenase [NAD(+)] to synthesize sn-glycerol 3-phosphate. Second, the mitochondrial outer membrane enzyme glycerol-3-phosphate acyltransferase esterifies an acyl-group to the sn-1 position of sn-glycerol 3-phosphate to form 1-acyl-sn-glycerol 3-phosphate (lysophosphatidic acid or LPA). Third, the enzyme 1-acyl-sn-glycerol-3-phosphate acyltransferase converts LPA into phosphatidic acid (PA or 1,2-diacyl-sn-glycerol 3-phosphate) by esterifying an acyl-group to the sn-2 position of the glycerol backbone. PA is then transferred to the inner mitochondrial membrane to continue cardiolipin synthesis. Fourth, magnesium-dependent phosphatidate cytidylyltransferase catalyzes the conversion of PA into CDP-diacylglycerol. Fifth, CDP-diacylglycerol--glycerol-3-phosphate 3-phosphatidyltransferase synthesizes phosphatidylglycerophosphate (PGP). Sixth, phosphatidylglycerophosphatase and protein-tyrosine phosphatase dephosphorylates PGP to form phosphatidylglycerol (PG). Last, cardiolipin synthase catalyzes the synthesis of cardiolipin by transferring a phosphatidyl group from a second CDP-diacylglycerol to PG. It requires a divalent metal cation cofactor.

References
PMID 16678169, PMID 21173190, PMID 22409430, PMID 18238778, PMID 16460752, PMID 24549054, PMID 7772607, PMID 14702039, PMID 17974005